Pathway: Metabolic pathways - Thermobifida alba (part 2 of 4)
KEGG pathway talx01100
Organism: Thermobifida alba (Prokaryotes > Bacteria > Actinomycetota > Thermobifida)
The steps and any description are KEGG's general ones. This genome's genes are matched to them by orthology.
Only part of this genome's gene assignments is listed here.

Pyruvate oxidation, pyruvate => acetyl-CoA (module M00307, complete in this genome):
- Alternative to steps 1-3: Pyruvate <=> Acetyl-CoA. Pyruvate + CoA + NAD+ <=> Acetyl-CoA + CO2 + NADH + H+ (R00209, EC 1.2.1.104). Catalysed by pyruvate dehydrogenase E1 component subunit alpha: pdhA; pyruvate dehydrogenase E1 component subunit beta: FOF52_16590; dihydrolipoyl dehydrogenase: lpdA; pyruvate dehydrogenase E2 component (dihydrolipoyllysine-residue acetyltransferase): sucB, FOF52_16595. Alternatively: 2 Reduced ferredoxin + Acetyl-CoA + CO2 + 2 H+ <=> 2 Oxidized ferredoxin + Pyruvate + CoA (R01196, EC 1.2.7.11). Catalysed by 2-oxoglutarate/2-oxoacid ferredoxin oxidoreductase subunit alpha: FOF52_13775; 2-oxoglutarate/2-oxoacid ferredoxin oxidoreductase subunit beta: FOF52_13780.
(4) Enzyme N6-(dihydrolipoyl)lysine <=> Enzyme N6-(lipoyl)lysine. Reaction R07618 (lpdA), as in step 3 of module M00011.

Proline metabolism (module M00972, complete in this genome):
(1) L-Ornithine <=> L-Glutamate 5-semialdehyde. L-Ornithine + 2-Oxoglutarate <=> L-Glutamate 5-semialdehyde + L-Glutamate (R00667, EC 2.6.1.13). Catalysed by ornithine--oxo-acid transaminase: rocD (FOF52_11310).
(2) L-Glutamate 5-semialdehyde <=> (S)-1-Pyrroline-5-carboxylate. L-Glutamate 5-semialdehyde <=> (S)-1-Pyrroline-5-carboxylate + H2O (R03314). Non-enzymatic.
(3) (S)-1-Pyrroline-5-carboxylate <=> L-Proline. L-Proline + NAD+ <=> (S)-1-Pyrroline-5-carboxylate + NADH + H+ (R01248, EC 1.5.1.2). Catalysed by pyrroline-5-carboxylate reductase: proC (FOF52_13975). Alternatively: L-Proline + NADP+ <=> (S)-1-Pyrroline-5-carboxylate + NADPH + H+ (R01251, EC 1.5.1.2). Catalysed by pyrroline-5-carboxylate reductase: proC.
(4) L-Proline <=> (S)-1-Pyrroline-5-carboxylate. Reaction R01253.

GDP-Man biosynthesis, Fru-6P => GDP-Man (module M01000, complete in this genome):
(1) D-Fructose 6-phosphate <=> D-Mannose 6-phosphate. D-Mannose 6-phosphate <=> D-Fructose 6-phosphate (R00772, EC 5.3.1.8). Catalysed by mannose-6-phosphate isomerase: manA (FOF52_17160).
(2) D-Mannose 6-phosphate <=> D-Mannose 1-phosphate (R01818, EC 5.4.2.8). Catalysed by phosphomannomutase: FOF52_12830.
(3) D-Mannose 1-phosphate <=> GDP-mannose. Reaction R00885.

Reductive pentose phosphate cycle (Calvin cycle) (module M00165, partly present):
(1) CO2 + D-Ribulose 1,5-bisphosphate <=> 3-Phospho-D-glycerate. Reaction R00024.
(2) 3-Phospho-D-glycerate <=> 3-Phospho-D-glyceroyl phosphate. Reaction R01512.
(3) 3-Phospho-D-glyceroyl phosphate <=> D-Glyceraldehyde 3-phosphate. Reaction R01061 (gap), as in step 6 of module M00001.
(4) D-Glyceraldehyde 3-phosphate <=> Glycerone phosphate. Reaction R01015.
(5) D-Glyceraldehyde 3-phosphate + Glycerone phosphate <=> D-Fructose 1,6-bisphosphate. Reaction R01068 (fbaA), as in step 4 of module M00001.
(6) D-Fructose 1,6-bisphosphate <=> D-Fructose 6-phosphate. D-Fructose 1,6-bisphosphate + H2O <=> D-Fructose 6-phosphate + Orthophosphate (R00762, EC 3.1.3.11). Catalysed by fructose-1,6-bisphosphatase II: glpX (FOF52_20110).
(7) D-Fructose 6-phosphate + D-Glyceraldehyde 3-phosphate <=> D-Erythrose 4-phosphate + D-Xylulose 5-phosphate. Reaction R01067 (FOF52_09785), as in step 8 of module M00004.
(8) D-Erythrose 4-phosphate + Glycerone phosphate <=> Sedoheptulose 1,7-bisphosphate. Sedoheptulose 1,7-bisphosphate <=> Glycerone phosphate + D-Erythrose 4-phosphate (R01829, EC 4.1.2.13). Catalysed by fructose-bisphosphate aldolase, class II: fbaA.
(9) From the product of step 7: D-Erythrose 4-phosphate + D-Fructose 6-phosphate <=> Sedoheptulose 7-phosphate + D-Glyceraldehyde 3-phosphate. Reaction R08575 (tal), as in step 7 of module M00004.
(10) From the product of step 8: Sedoheptulose 1,7-bisphosphate <=> Sedoheptulose 7-phosphate. Reaction R01845.
(11) Sedoheptulose 7-phosphate + D-Glyceraldehyde 3-phosphate <=> D-Ribose 5-phosphate + D-Xylulose 5-phosphate. Reaction R01641 (FOF52_09785), as in step 6 of module M00004.
(12) D-Ribose 5-phosphate <=> D-Ribulose 5-phosphate. Reaction R01056 (FOF52_11035), as in step 5 of module M00004.
(13) From the product of step 11: D-Xylulose 5-phosphate <=> D-Ribulose 5-phosphate. Reaction R01529 (rpe), as in step 4 of module M00004.
(14) D-Ribulose 5-phosphate <=> D-Ribulose 1,5-bisphosphate. Reaction R01523.

Methionine biosynthesis, aspartate => homoserine => methionine (module M00017, partly present):
(1) L-Aspartate <=> 4-Phospho-L-aspartate. Reaction R00480 (FOF52_17340), as in step 1 of module M00033.
(2) 4-Phospho-L-aspartate <=> L-Aspartate 4-semialdehyde. Reaction R02291 (FOF52_17335), as in step 2 of module M00033.
(3) L-Aspartate 4-semialdehyde <=> L-Homoserine. L-Homoserine + NAD+ <=> L-Aspartate 4-semialdehyde + NADH + H+ (R01773, EC 1.1.1.3). Catalysed by homoserine dehydrogenase: FOF52_12335. Alternatively: L-Homoserine + NADP+ <=> L-Aspartate 4-semialdehyde + NADPH + H+ (R01775, EC 1.1.1.3). Catalysed by homoserine dehydrogenase: FOF52_12335.
(4) L-Homoserine <=> O-Succinyl-L-homoserine. Succinyl-CoA + L-Homoserine <=> CoA + O-Succinyl-L-homoserine (R01777, EC 2.3.1.46). Catalysed by homoserine O-acetyltransferase/O-succinyltransferase: FOF52_15110.
(5) O-Succinyl-L-homoserine <=> L-Cystathionine. O-Succinyl-L-homoserine + L-Cysteine <=> L-Cystathionine + Succinate (R03260, EC 2.5.1.48). Catalysed by cystathionine gamma-synthase: FOF52_19995.
(6) From the product of step 3: L-Homoserine <=> O-Phospho-L-homoserine. Reaction R01771.
(7) O-Phospho-L-homoserine <=> L-Cystathionine. Reaction R13363.
(8) L-Cystathionine <=> L-Homocysteine. Reaction R01286.
(9) L-Homocysteine <=> L-Methionine. 5-Methyltetrahydrofolate + L-Homocysteine <=> Tetrahydrofolate + L-Methionine (R00946, EC 2.1.1.13). Catalysed by 5-methyltetrahydrofolate--homocysteine methyltransferase: metH (FOF52_08695). Alternatively: 5-Methyltetrahydropteroyltri-L-glutamate + L-Homocysteine <=> Tetrahydropteroyltri-L-glutamate + L-Methionine (R04405, EC 2.1.1.14). Catalysed by 5-methyltetrahydropteroyltriglutamate--homocysteine methyltransferase: metE (FOF52_16390).

C5 isoprenoid biosynthesis, non-mevalonate pathway (module M00096, partly present):
(1) D-Glyceraldehyde 3-phosphate + Pyruvate <=> 1-Deoxy-D-xylulose 5-phosphate. Pyruvate + D-Glyceraldehyde 3-phosphate <=> 1-Deoxy-D-xylulose 5-phosphate + CO2 (R05636, EC 2.2.1.7). Catalysed by 1-deoxy-D-xylulose-5-phosphate synthase: FOF52_09235, FOF52_14730.
(2) 1-Deoxy-D-xylulose 5-phosphate <=> 2-C-Methyl-D-erythritol 4-phosphate. 2-C-Methyl-D-erythritol 4-phosphate + NADP+ <=> 1-Deoxy-D-xylulose 5-phosphate + NADPH + H+ (R05688, EC 1.1.1.267). Catalysed by 1-deoxy-D-xylulose-5-phosphate reductoisomerase: FOF52_00260.
(3) 2-C-Methyl-D-erythritol 4-phosphate <=> 4-(Cytidine 5'-diphospho)-2-C-methyl-D-erythritol. Reaction R05633.
(4) 4-(Cytidine 5'-diphospho)-2-C-methyl-D-erythritol <=> 2-Phospho-4-(cytidine 5'-diphospho)-2-C-methyl-D-erythritol. 4-(Cytidine 5'-diphospho)-2-C-methyl-D-erythritol + ATP <=> 2-Phospho-4-(cytidine 5'-diphospho)-2-C-methyl-D-erythritol + ADP (R05634, EC 2.7.1.148). Catalysed by 4-diphosphocytidyl-2-C-methyl-D-erythritol kinase: FOF52_19785.
(5) 2-Phospho-4-(cytidine 5'-diphospho)-2-C-methyl-D-erythritol <=> 2-C-Methyl-D-erythritol 2,4-cyclodiphosphate. 2-Phospho-4-(cytidine 5'-diphospho)-2-C-methyl-D-erythritol <=> 2-C-Methyl-D-erythritol 2,4-cyclodiphosphate + CMP (R05637, EC 4.6.1.12). Catalysed by 2-C-methyl-D-erythritol 2,4-cyclodiphosphate synthase: FOF52_15735.
(6) 2-C-Methyl-D-erythritol 2,4-cyclodiphosphate <=> 1-Hydroxy-2-methyl-2-butenyl 4-diphosphate. 2-C-Methyl-D-erythritol 2,4-cyclodiphosphate + 2 Reduced ferredoxin <=> 1-Hydroxy-2-methyl-2-butenyl 4-diphosphate + H2O + 2 Oxidized ferredoxin (R08689, EC 1.17.7.1). Catalysed by (E)-4-hydroxy-3-methylbut-2-enyl-diphosphate synthase: ispG (FOF52_00270), ispG (FOF52_14725). Alternatively: 1-Hydroxy-2-methyl-2-butenyl 4-diphosphate + H2O + Oxidized flavodoxin <=> 2-C-Methyl-D-erythritol 2,4-cyclodiphosphate + Reduced flavodoxin (R10859, EC 1.17.7.3). Catalysed by (E)-4-hydroxy-3-methylbut-2-enyl-diphosphate synthase: ispG.
(7) 1-Hydroxy-2-methyl-2-butenyl 4-diphosphate <=> Isopentenyl diphosphate. 1-Hydroxy-2-methyl-2-butenyl 4-diphosphate + 2 Reduced ferredoxin + 2 H+ <=> Isopentenyl diphosphate + 2 Oxidized ferredoxin + H2O (R05884, EC 1.17.7.4). Catalysed by 4-hydroxy-3-methylbut-2-en-1-yl diphosphate reductase: FOF52_14740, FOF52_20160.
(8) Isopentenyl diphosphate <=> Dimethylallyl diphosphate (R01123, EC 5.3.3.2). Catalysed by isopentenyl-diphosphate Delta-isomerase: idi (FOF52_16735).

Siroheme biosynthesis, glutamyl-tRNA => siroheme (module M00846, partly present):
(1) L-Glutamyl-tRNA(Glu) <=> (S)-4-Amino-5-oxopentanoate. Reaction R04109.
(2) (S)-4-Amino-5-oxopentanoate <=> 5-Aminolevulinate. Reaction R02272 (hemL), as in step 3 of module M00121.
(3) 5-Aminolevulinate <=> Porphobilinogen. Reaction R00036 (hemB), as in step 4 of module M00121.
(4) Porphobilinogen <=> Hydroxymethylbilane. Reaction R00084 (hemC), as in step 5 of module M00121.
(5) Hydroxymethylbilane <=> Uroporphyrinogen III. Reaction R03165 (FOF52_14090), as in step 6 of module M00121.
(6) Uroporphyrinogen III <=> Precorrin 2. 2 S-Adenosyl-L-methionine + Uroporphyrinogen III <=> 2 S-Adenosyl-L-homocysteine + Precorrin 2 (R03194, EC 2.1.1.107). Catalysed by uroporphyrin-III C-methyltransferase / precorrin-2 dehydrogenase / sirohydrochlorin ferrochelatase: cobA (FOF52_11140); uroporphyrinogen III methyltransferase / synthase: FOF52_14090.
(7) Precorrin 2 <=> Sirohydrochlorin. Precorrin 2 + NAD+ <=> Sirohydrochlorin + NADH + H+ (R03947, EC 1.3.1.76). Catalysed by uroporphyrin-III C-methyltransferase / precorrin-2 dehydrogenase / sirohydrochlorin ferrochelatase: cobA.
(8) Sirohydrochlorin <=> Siroheme. Siroheme + 2 H+ <=> Fe2+ + Sirohydrochlorin (R02864, EC 4.99.1.4). Catalysed by uroporphyrin-III C-methyltransferase / precorrin-2 dehydrogenase / sirohydrochlorin ferrochelatase: cobA.

Menaquinone biosynthesis, chorismate (+ polyprenyl-PP) => menaquinol (module M00116, partly present):
(1) Chorismate <=> Isochorismate (R01717, EC 5.4.4.2). Catalysed by menaquinone-specific isochorismate synthase: FOF52_04290.
(2) Isochorismate <=> 2-Succinyl-5-enolpyruvyl-6-hydroxy-3-cyclohexene-1-carboxylate. Isochorismate + 2-Oxoglutarate <=> 2-Succinyl-5-enolpyruvyl-6-hydroxy-3-cyclohexene-1-carboxylate + CO2 (R08165, EC 2.2.1.9). Catalysed by 2-succinyl-5-enolpyruvyl-6-hydroxy-3-cyclohexene-1-carboxylate synthase: menD (FOF52_04270).
(3) 2-Succinyl-5-enolpyruvyl-6-hydroxy-3-cyclohexene-1-carboxylate <=> (1R,6R)-6-Hydroxy-2-succinylcyclohexa-2,4-diene-1-carboxylate. Reaction R08166.
(4) (1R,6R)-6-Hydroxy-2-succinylcyclohexa-2,4-diene-1-carboxylate <=> 2-Succinylbenzoate. 2-Succinylbenzoate + H2O <=> (1R,6R)-6-Hydroxy-2-succinylcyclohexa-2,4-diene-1-carboxylate (R04031, EC 4.2.1.113). Catalysed by o-succinylbenzoate synthase: FOF52_04265.
(5) 2-Succinylbenzoate <=> 2-Succinylbenzoyl-CoA. ATP + 2-Succinylbenzoate + CoA <=> AMP + Diphosphate + 2-Succinylbenzoyl-CoA (R04030, EC 6.2.1.26). Catalysed by o-succinylbenzoate---CoA ligase: FOF52_04255.
(6) 2-Succinylbenzoyl-CoA <=> 1,4-Dihydroxy-2-naphthoyl-CoA. 2-Succinylbenzoyl-CoA <=> 1,4-Dihydroxy-2-naphthoyl-CoA + H2O (R07263, EC 4.1.3.36). Catalysed by naphthoate synthase: menB (FOF52_04260).
(7) 1,4-Dihydroxy-2-naphthoyl-CoA <=> 1,4-Dihydroxy-2-naphthoate. Reaction R07262.
(8) 1,4-Dihydroxy-2-naphthoate + all-trans-Polyprenyl diphosphate <=> Demethylmenaquinol. Reaction R10757.
(9) Demethylmenaquinol <=> Menaquinol. Demethylmenaquinol + S-Adenosyl-L-methionine <=> Menaquinol + S-Adenosyl-L-homocysteine (R09736, EC 2.1.1.163). Catalysed by demethylmenaquinone methyltransferase / 2-methoxy-6-polyprenyl-1,4-benzoquinol methylase: FOF52_13920.

Shikimate pathway, phosphoenolpyruvate + erythrose-4P => chorismate (module M00022, partly present):
(1) Phosphoenolpyruvate + D-Erythrose 4-phosphate <=> 2-Dehydro-3-deoxy-D-arabino-heptonate 7-phosphate. Phosphoenolpyruvate + D-Erythrose 4-phosphate + H2O <=> 2-Dehydro-3-deoxy-D-arabino-heptonate 7-phosphate + Orthophosphate (R01826, EC 2.5.1.54). Catalysed by 3-deoxy-7-phosphoheptulonate synthase: aroF (FOF52_01950).
(2) 2-Dehydro-3-deoxy-D-arabino-heptonate 7-phosphate <=> 3-Dehydroquinate. Reaction R03083.
(3) 3-Dehydroquinate <=> 3-Dehydroshikimate. 3-Dehydroquinate <=> 3-Dehydroshikimate + H2O (R03084, EC 4.2.1.10). Catalysed by 3-dehydroquinate dehydratase II: aroQ (FOF52_07175).
(4) 3-Dehydroshikimate <=> Shikimate. Reaction R02413.
(5) Shikimate <=> Shikimate 3-phosphate. Reaction R02412.
(6) Shikimate 3-phosphate <=> 5-O-(1-Carboxyvinyl)-3-phosphoshikimate. Phosphoenolpyruvate + Shikimate 3-phosphate <=> Orthophosphate + 5-O-(1-Carboxyvinyl)-3-phosphoshikimate (R03460, EC 2.5.1.19). Catalysed by 3-phosphoshikimate 1-carboxyvinyltransferase: aroA (FOF52_20600).
(7) 5-O-(1-Carboxyvinyl)-3-phosphoshikimate <=> Chorismate. 5-O-(1-Carboxyvinyl)-3-phosphoshikimate <=> Chorismate + Orthophosphate (R01714, EC 4.2.3.5). Catalysed by chorismate synthase: aroC (FOF52_02235).

Guanine ribonucleotide biosynthesis, IMP => GDP,GTP (module M00050, partly present):
(1) IMP <=> Xanthosine 5'-phosphate. Reaction R01130.
(2) Xanthosine 5'-phosphate <=> GMP. ATP + Xanthosine 5'-phosphate + Ammonia <=> AMP + Diphosphate + GMP (R01230, EC 6.3.5.2). Catalysed by GMP synthase (glutamine-hydrolysing): guaA (FOF52_13280). Alternatively: ATP + Xanthosine 5'-phosphate + L-Glutamine + H2O <=> AMP + Diphosphate + GMP + L-Glutamate (R01231, EC 6.3.5.2). Catalysed by GMP synthase (glutamine-hydrolysing): guaA.
(3) GMP <=> GDP. ATP + GMP <=> ADP + GDP (R00332, EC 2.7.4.8). Catalysed by guanylate kinase: gmk (FOF52_02065).
(4) GDP <=> GTP. ATP + GDP <=> ADP + GTP (R00330, EC 2.7.4.6). Catalysed by nucleoside-diphosphate kinase: ndk.

Deoxyribonucleotide biosynthesis, ADP/GDP/CDP/UDP => dATP/dGTP/dCTP/dUTP (module M00053, partly present):
(1) ADP <=> dADP. Reaction R02017.
(2) dADP <=> dATP. ATP + dADP <=> ADP + dATP (R01137, EC 2.7.4.6). Catalysed by nucleoside-diphosphate kinase: ndk.
(3) New starting compound: GDP <=> dGDP. Reaction R02019.
(4) dGDP <=> dGTP. ATP + dGDP <=> ADP + dGTP (R01857, EC 2.7.4.6). Catalysed by nucleoside-diphosphate kinase: ndk.
(5) New starting compound: CDP <=> dCDP. Reaction R02024.
(6) dCDP <=> dCTP. ATP + dCDP <=> ADP + dCTP (R02326, EC 2.7.4.6). Catalysed by nucleoside-diphosphate kinase: ndk.
(7) New starting compound: UDP <=> dUDP. Reaction R02018.
(8) dUDP <=> dUTP. Reaction R02331 (ndk), as in step 2 of module M00938.

Nogalavinone/aklavinone biosynthesis, deoxynogalonate/deoxyaklanonate => nogalavinone/aklavinone (module M00781, partly present):
(1) Deoxynogalonate <=> Nogalonate. Reaction R09327.
(2) Nogalonate <=> Methyl nogalonate. Nogalonate + S-Adenosyl-L-methionine <=> Methyl nogalonate + S-Adenosyl-L-homocysteine (R06675, EC 2.1.1.-). Catalysed by O-methyltransferase / aklanonic acid methyltransferase: FOF52_07515.
(3) Methyl nogalonate <=> Nogalaviketone (R09328, EC 5.5.1.26). Catalysed by nogalonic acid methyl ester cyclase / aklanonic acid methyl ester cyclase: FOF52_07395.
(4) Nogalaviketone <=> Nogalavinone. Reaction R09329.
(5) New starting compound: 12-Deoxyaklanonic acid <=> Aklanonate. Reaction R06679.
(6) Aklanonate <=> Methyl aklanonate. Aklanonate + S-Adenosyl-L-methionine <=> Methyl aklanonate + S-Adenosyl-L-homocysteine (R06680, EC 2.1.1.288). Catalysed by O-methyltransferase / aklanonic acid methyltransferase: FOF52_07515.
(7) Methyl aklanonate <=> Aklaviketone (R06681, EC 5.5.1.23). Catalysed by nogalonic acid methyl ester cyclase / aklanonic acid methyl ester cyclase: FOF52_07395.
(8) Aklaviketone <=> Aklavinone. Reaction R06682.

Trehalose biosynthesis, D-glucose-1P => trehalose (module M00565, partly present):
(1) D-Glucose 1-phosphate <=> ADP-glucose. Reaction R00948.
(2) ADP-glucose <=> Amylose. Reaction R02421.
(3) Amylose <=> Starch (R02110, EC 2.4.1.18). Catalysed by 1,4-alpha-glucan branching enzyme: glgB (FOF52_20820).
(4) Starch <=> Maltodextrin. Starch + n H2O <=> (n+1) Maltodextrin (R11261, EC 3.2.1.68). Catalysed by isoamylase: glgX (FOF52_07170), glgX (FOF52_09105).
(5) Maltodextrin <=> 1-alpha-D-[(1->4)-alpha-D-Glucosyl](n-1)-alpha-D-glucopyranoside (R01824, EC 5.4.99.15). Catalysed by (1->4)-alpha-D-glucan 1-alpha-D-glucosylmutase: treY (FOF52_07165).
(6) 1-alpha-D-[(1->4)-alpha-D-Glucosyl](n-1)-alpha-D-glucopyranoside <=> alpha,alpha-Trehalose. 1-alpha-D-[(1->4)-alpha-D-Glucosyl](n-1)-alpha-D-glucopyranoside + H2O <=> alpha,alpha-Trehalose + Maltodextrin (R11256, EC 3.2.1.141). Catalysed by maltooligosyltrehalose trehalohydrolase: treZ (FOF52_07130).

Ornithine-ammonia cycle (module M00978, partly present):
(1) Ammonia <=> L-Glutamine. ATP + L-Glutamate + Ammonia <=> ADP + Orthophosphate + L-Glutamine (R00253, EC 6.3.1.2). Catalysed by glutamine synthetase: glnA (FOF52_01670), glnA (FOF52_01700).
(2) L-Glutamine <=> Carbamoyl phosphate. 2 ATP + L-Glutamine + HCO3- + H2O <=> 2 ADP + Orthophosphate + L-Glutamate + Carbamoyl phosphate (R00575, EC 6.3.5.5). Catalysed by carbamoyl-phosphate synthase large subunit: carB (FOF52_02040); carbamoyl-phosphate synthase small subunit: carA (FOF52_02035).
(3) Carbamoyl phosphate <=> L-Citrulline. Carbamoyl phosphate + L-Ornithine <=> Orthophosphate + L-Citrulline (R01398, EC 2.1.3.3). Catalysed by ornithine carbamoyltransferase: argF (FOF52_09720).
(4) L-Citrulline <=> N-(L-Arginino)succinate. Reaction R01954.
(5) N-(L-Arginino)succinate <=> L-Arginine. N-(L-Arginino)succinate <=> Fumarate + L-Arginine (R01086, EC 4.3.2.1). Catalysed by argininosuccinate lyase: argH (FOF52_10090).
(6) L-Arginine <=> CO2 + Ammonia. Reaction R13308.

Phenylalanine biosynthesis, chorismate => phenylpyruvate => phenylalanine (module M00024, partly present):
(1) Chorismate <=> Prephenate (R01715, EC 5.4.99.5). Catalysed by chorismate mutase: aroH (FOF52_02885).
(2) Prephenate <=> Phenylpyruvate. Prephenate <=> Phenylpyruvate + H2O + CO2 (R01373, EC 4.2.1.51). Catalysed by prephenate dehydratase: pheA (FOF52_16605).
(3) Phenylpyruvate <=> L-Phenylalanine. L-Phenylalanine + 2-Oxoglutarate <=> Phenylpyruvate + L-Glutamate (R00694, EC 2.6.1.1). Catalysed by aspartate aminotransferase: FOF52_11350, FOF52_13690.

Methionine degradation (module M00035, partly present):
(1) L-Methionine <=> S-Adenosyl-L-methionine. Orthophosphate + Diphosphate + S-Adenosyl-L-methionine <=> ATP + L-Methionine + H2O (R00177, EC 2.5.1.6). Catalysed by S-adenosylmethionine synthetase: FOF52_02080.
(2) S-Adenosyl-L-methionine <=> S-Adenosyl-L-homocysteine. Reaction R04858.
(3) S-Adenosyl-L-homocysteine <=> L-Homocysteine. S-Adenosyl-L-homocysteine + H2O <=> Adenosine + L-Homocysteine (R00192, EC 3.13.2.1). Catalysed by adenosylhomocysteinase: FOF52_02440, FOF52_12805.
(4) L-Serine + L-Homocysteine <=> L-Cystathionine. L-Serine + L-Homocysteine <=> L-Cystathionine + H2O (R01290, EC 4.2.1.22). Catalysed by cystathionine beta-synthase: FOF52_19965.

Fatty acid biosynthesis, initiation (module M00082, partly present):
(1) Acetyl-CoA <=> Malonyl-CoA. ATP + Acetyl-CoA + HCO3- <=> ADP + Orthophosphate + Malonyl-CoA (R00742, EC 6.4.1.2). Catalysed by acetyl-CoA/propionyl-CoA/long-chain acyl-CoA carboxylase, biotin carboxylase, biotin carboxyl carrier protein: accC (FOF52_14900).
(2) Malonyl-CoA <=> Malonyl-[acyl-carrier protein]. Malonyl-CoA + Acyl-carrier protein <=> CoA + Malonyl-[acyl-carrier protein] (R01626, EC 2.3.1.39). Catalysed by [acyl-carrier-protein] S-malonyltransferase: FOF52_09610.
(3) From the substrate of step 1: Acetyl-CoA <=> Acetyl-[acyl-carrier protein]. Reaction R01624.
(4) Acetyl-[acyl-carrier protein] + Malonyl-[acyl-carrier protein] <=> Acetoacetyl-[acp]. Reaction R04355.
- Alternative to steps 3-4: Acetyl-CoA + Malonyl-[acyl-carrier protein] <=> Acetoacetyl-[acp]. Acetyl-CoA + Malonyl-[acyl-carrier protein] <=> Acetoacetyl-[acp] + CoA + CO2 (R10707, EC 2.3.1.180). Catalysed by 3-oxoacyl-[acyl-carrier-protein] synthase III: FOF52_07530.

Semi-phosphorylative Entner-Doudoroff pathway, gluconate => glycerate-3P (module M00308, partly present):
(1) D-Gluconic acid <=> 2-Dehydro-3-deoxy-D-gluconate. Reaction R01538.
(2) 2-Dehydro-3-deoxy-D-gluconate <=> 2-Dehydro-3-deoxy-6-phospho-D-gluconate. ATP + 2-Dehydro-3-deoxy-D-gluconate <=> ADP + 2-Dehydro-3-deoxy-6-phospho-D-gluconate (R01541, EC 2.7.1.45). Catalysed by 2-dehydro-3-deoxygluconokinase: FOF52_18505.
(3) 2-Dehydro-3-deoxy-6-phospho-D-gluconate <=> D-Glyceraldehyde 3-phosphate + Pyruvate (R05605, EC 4.1.2.14). Catalysed by 2-dehydro-3-deoxyphosphogluconate aldolase / (4S)-4-hydroxy-2-oxoglutarate aldolase: FOF52_18500.
(4) D-Glyceraldehyde 3-phosphate <=> 3-Phospho-D-glyceroyl phosphate. Reaction R01061 (gap), as in step 6 of module M00001.
(5) 3-Phospho-D-glyceroyl phosphate <=> 3-Phospho-D-glycerate. Reaction R01512.

Molybdenum cofactor biosynthesis, GTP => molybdenum cofactor (module M00880, partly present):
(1) GTP <=> (8S)-3',8-Cyclo-7,8-dihydroguanosine 5'-triphosphate. GTP + S-Adenosyl-L-methionine + Reduced acceptor <=> (8S)-3',8-Cyclo-7,8-dihydroguanosine 5'-triphosphate + 5'-Deoxyadenosine + L-Methionine + Acceptor (R09394, EC 4.1.99.22). Catalysed by GTP 3',8-cyclase: moaA (FOF52_03765).
(2) (8S)-3',8-Cyclo-7,8-dihydroguanosine 5'-triphosphate <=> Precursor Z. (8S)-3',8-Cyclo-7,8-dihydroguanosine 5'-triphosphate + H2O <=> Precursor Z + Diphosphate (R11372, EC 4.6.1.17). Catalysed by cyclic pyranopterin monophosphate synthase: moaC (FOF52_19640).
(3) Precursor Z <=> Molybdopterin. Precursor Z + 2 Thiocarboxy-[sulfur-carrier protein] <=> Molybdopterin + 2 Sulfur-carrier protein (R09395, EC 2.8.1.12). Catalysed by molybdopterin synthase catalytic subunit: FOF52_20540.
(4) Molybdopterin <=> Adenylated molybdopterin. Reaction R09726.
(5) Adenylated molybdopterin <=> Molybdoenzyme molybdenum cofactor. Reaction R09735.

Galactose degradation, Leloir pathway, galactose => alpha-D-glucose-1P (module M00632, partly present):
(1) D-Galactose <=> alpha-D-Galactose. Reaction R10619.
(2) alpha-D-Galactose <=> alpha-D-Galactose 1-phosphate. ATP + alpha-D-Galactose <=> ADP + alpha-D-Galactose 1-phosphate (R01092, EC 2.7.1.6). Catalysed by galactokinase: FOF52_13145.
(3) alpha-D-Galactose 1-phosphate + UDP-glucose <=> UDP-alpha-D-galactose + D-Glucose 1-phosphate. Reaction R00955.
(4) UDP-alpha-D-galactose <=> UDP-glucose. UDP-glucose <=> UDP-alpha-D-galactose (R00291, EC 5.1.3.2). Catalysed by UDP-glucose 4-epimerase: FOF52_07075, galE (FOF52_13300), FOF52_14050, FOF52_18380.

dTDP-L-Rha biosynthesis, Glc-1P => dTDP-L-Rha (module M00793, partly present):
(1) D-Glucose 1-phosphate <=> dTDP-glucose. dTTP + D-Glucose 1-phosphate <=> Diphosphate + dTDP-glucose (R02328, EC 2.7.7.24). Catalysed by glucose-1-phosphate thymidylyltransferase: rfbA (FOF52_07480), FOF52_14785.
(2) dTDP-glucose <=> dTDP-4-oxo-6-deoxy-D-glucose. dTDP-glucose <=> dTDP-4-oxo-6-deoxy-D-glucose + H2O (R06513, EC 4.2.1.46). Catalysed by dTDP-glucose 4,6-dehydratase: FOF52_01145, rfbB (FOF52_07595), rfbB (FOF52_14780).
(3) dTDP-4-oxo-6-deoxy-D-glucose <=> dTDP-4-dehydro-beta-L-rhamnose. Reaction R06514.
(4) dTDP-4-dehydro-beta-L-rhamnose <=> dTDP-L-rhamnose. Reaction R02777.

Zeaxanthin biosynthesis, lycopene => beta-carotene => zeaxanthin (module M01045, partly present):
(1) Lycopene <=> gamma-Carotene (R05341, EC 5.5.1.19). Catalysed by lycopene beta-cyclase: FOF52_16820.
(2) gamma-Carotene <=> beta-Carotene (R03824, EC 5.5.1.19). Catalysed by lycopene beta-cyclase: FOF52_16820.
(3) beta-Carotene => beta-Cryptoxanthin. Reaction R07558.
(4) beta-Cryptoxanthin => Zeaxanthin. Reaction R07559.

Further reactions:
- Acetoacetyl-[acp] <=> (3R)-3-Hydroxybutanoyl-[acyl-carrier protein]. (3R)-3-Hydroxybutanoyl-[acyl-carrier protein] + NADP+ <=> Acetoacetyl-[acp] + NADPH + H+ (R04533, EC 1.1.1.100). Catalysed by 3-oxoacyl-[acyl-carrier protein] reductase: FOF52_07300, FOF52_16220.
- 3-Oxohexanoyl-[acp] <=> (3R)-3-Hydroxyhexanoyl-[acyl-carrier protein]. (3R)-3-Hydroxyhexanoyl-[acyl-carrier protein] + NADP+ <=> 3-Oxohexanoyl-[acp] + NADPH + H+ (R04953, EC 1.1.1.100). Catalysed by 3-oxoacyl-[acyl-carrier protein] reductase: FOF52_07300, FOF52_16220.
- 3-Oxooctanoyl-[acp] <=> (3R)-3-Hydroxyoctanoyl-[acyl-carrier protein]. (3R)-3-Hydroxyoctanoyl-[acyl-carrier protein] + NADP+ <=> 3-Oxooctanoyl-[acp] + NADPH + H+ (R04536, EC 1.1.1.100). Catalysed by 3-oxoacyl-[acyl-carrier protein] reductase: FOF52_07300, FOF52_16220.
- 3-Oxodecanoyl-[acp] <=> (3R)-3-Hydroxydecanoyl-[acyl-carrier protein]. (3R)-3-Hydroxydecanoyl-[acyl-carrier protein] + NADP+ <=> 3-Oxodecanoyl-[acp] + NADPH (R04534, EC 1.1.1.100). Catalysed by 3-oxoacyl-[acyl-carrier protein] reductase: FOF52_07300, FOF52_16220.
- 3-Oxododecanoyl-[acp] <=> (3R)-3-Hydroxydodecanoyl-[acyl-carrier protein]. (3R)-3-Hydroxydodecanoyl-[acyl-carrier protein] + NADP+ <=> 3-Oxododecanoyl-[acp] + NADPH + H+ (R04964, EC 1.1.1.100). Catalysed by 3-oxoacyl-[acyl-carrier protein] reductase: FOF52_07300, FOF52_16220.
- 3-Oxotetradecanoyl-[acp] <=> (3R)-3-Hydroxytetradecanoyl-[acyl-carrier protein]. (3R)-3-Hydroxytetradecanoyl-[acyl-carrier protein] + NADP+ <=> 3-Oxotetradecanoyl-[acp] + NADPH + H+ (R04566, EC 1.1.1.100). Catalysed by 3-oxoacyl-[acyl-carrier protein] reductase: FOF52_07300, FOF52_16220.
- 3-Oxohexadecanoyl-[acp] <=> (3R)-3-Hydroxypalmitoyl-[acyl-carrier protein]. (3R)-3-Hydroxypalmitoyl-[acyl-carrier protein] + NADP+ <=> 3-Oxohexadecanoyl-[acp] + NADPH + H+ (R04543, EC 1.1.1.100). Catalysed by 3-oxoacyl-[acyl-carrier protein] reductase: FOF52_07300, FOF52_16220.
- Propanoyl-CoA <=> (S)-Methylmalonyl-CoA. ATP + Propanoyl-CoA + HCO3- <=> ADP + Orthophosphate + (S)-Methylmalonyl-CoA (R01859, EC 6.4.1.3). Catalysed by acetyl-CoA/propionyl-CoA/long-chain acyl-CoA carboxylase, biotin carboxylase, biotin carboxyl carrier protein: accC.
- (R)-Methylmalonyl-CoA <=> Succinyl-CoA (R00833, EC 5.4.99.2). Catalysed by methylmalonyl-CoA mutase: mutA (FOF52_14250), scpA (FOF52_14255); methylmalonyl-CoA mutase, C-terminal domain: FOF52_05335.
- 7,9,12-Octaketide intermediate 1 <=> 7,9,12-Octaketide intermediate 2. 7,9,12-Octaketide intermediate 1 + NADPH + H+ <=> 7,9,12-Octaketide intermediate 2 + NADP+ (R09262, EC 1.1.1.-). Catalysed by ketoreductase: FOF52_07510.
- 18-Carbamoyl-3,5,7,9,11,13,15,17-octaoxooctadecanoyl-[acp] <=> C-9 Reduced nonaketamide. 18-Carbamoyl-3,5,7,9,11,13,15,17-octaoxooctadecanoyl-[acp] + NADPH + H+ <=> C-9 Reduced nonaketamide + NADP+ (R06642, EC 1.1.1.-). Catalysed by ketoreductase: FOF52_07510.
- 7,9,12-Decaketide intermediate 1 <=> 7,9,12-Decaketide intermediate 2. 7,9,12-Decaketide intermediate 1 + NADPH + H+ <=> 7,9,12-Decaketide intermediate 2 + NADP+ (R09263, EC 1.1.1.-). Catalysed by ketoreductase: FOF52_07510.
- Long-chain trans-2-enoyl-[acyl-carrier protein] => Long-chain acyl-[acyl-carrier protein]. Long-chain acyl-[acyl-carrier protein] + NAD+ <=> Long-chain trans-2-enoyl-[acyl-carrier protein] + NADH + H+ (R13261, EC 1.3.1.118). Catalysed by meromycolic acid enoyl-[acyl-carrier protein] reductase: fabI (FOF52_08780).
- Very-long-chain trans-2-enoyl-[acyl-carrier protein] => Very-long-chain acyl-[acyl-carrier protein]. Very-long-chain acyl-[acyl-carrier protein] + NAD+ <=> Very-long-chain trans-2-enoyl-[acyl-carrier protein] + NADH + H+ (R13265, EC 1.3.1.118). Catalysed by meromycolic acid enoyl-[acyl-carrier protein] reductase: fabI.
- Ultra-long-chain mono-unsaturated trans-2-enoyl-[acyl-carrier protein] <=> Ultra-long-chain mono-unsaturated acyl-[acyl-carrier protein]. Ultra-long-chain mono-unsaturated acyl-[acyl-carrier protein] + NAD+ <=> Ultra-long-chain mono-unsaturated trans-2-enoyl-[acyl-carrier protein] + NADH + H+ (R13269, EC 1.3.1.118). Catalysed by meromycolic acid enoyl-[acyl-carrier protein] reductase: fabI.
- Ultra-long-chain di-unsaturated trans-2-enoyl-[acyl-carrier protein] <=> Ultra-long-chain di-unsaturated acyl-[acyl-carrier protein]. Ultra-long-chain di-unsaturated acyl-[acyl-carrier protein] + NAD+ <=> Ultra-long-chain di-unsaturated trans-2-enoyl-[acyl-carrier protein] + NADH + H+ (R13273, EC 1.3.1.118). Catalysed by meromycolic acid enoyl-[acyl-carrier protein] reductase: fabI.
- 3-Oxo-OPC8-CoA <=> OPC6-CoA. OPC6-CoA + Acetyl-CoA <=> CoA + 3-Oxo-OPC8-CoA (R07891, EC 2.3.1.16). Catalysed by acetyl-CoA acyltransferase: FOF52_03415.
- 3-Oxo-OPC6-CoA <=> OPC4-CoA. OPC4-CoA + Acetyl-CoA <=> CoA + 3-Oxo-OPC6-CoA (R07895, EC 2.3.1.16). Catalysed by acetyl-CoA acyltransferase: FOF52_03415.
- 3-Oxo-OPC4-CoA <=> (+)-7-Isojasmonic acid CoA. (+)-7-Isojasmonic acid CoA + Acetyl-CoA <=> CoA + 3-Oxo-OPC4-CoA (R07899, EC 2.3.1.16). Catalysed by acetyl-CoA acyltransferase: FOF52_03415.
- Phosphoenolpyruvate <=> Oxaloacetate. Orthophosphate + Oxaloacetate <=> H2O + Phosphoenolpyruvate + CO2 (R00345, EC 4.1.1.31). Catalysed by phosphoenolpyruvate carboxylase: FOF52_13055.
- 2-Oxoglutarate <=> L-Glutamate. L-Glutamate + NADP+ + H2O <=> 2-Oxoglutarate + Ammonia + NADPH + H+ (R00248, EC 1.4.1.4). Catalysed by glutamate dehydrogenase (NADP+): gdhA (FOF52_04030).
- GTP <=> Formamidopyrimidine nucleoside triphosphate. GTP + H2O <=> Formamidopyrimidine nucleoside triphosphate (R00428, EC 3.5.4.16). Catalysed by GTP cyclohydrolase IA: folE (FOF52_15675).
- Formamidopyrimidine nucleoside triphosphate <=> 2,5-Diaminopyrimidine nucleoside triphosphate. Formamidopyrimidine nucleoside triphosphate + H2O <=> 2,5-Diaminopyrimidine nucleoside triphosphate + Formate (R05046, EC 3.5.4.16). Catalysed by GTP cyclohydrolase IA: folE.
- 2,5-Diaminopyrimidine nucleoside triphosphate <=> 2,5-Diamino-6-(5'-triphosphoryl-3',4'-trihydroxy-2'-oxopentyl)-amino-4-oxopyrimidine (R05048, EC 3.5.4.16). Catalysed by GTP cyclohydrolase IA: folE.
- 2,5-Diamino-6-(5'-triphosphoryl-3',4'-trihydroxy-2'-oxopentyl)-amino-4-oxopyrimidine <=> 7,8-Dihydroneopterin 3'-triphosphate. 7,8-Dihydroneopterin 3'-triphosphate + H2O <=> 2,5-Diamino-6-(5'-triphosphoryl-3',4'-trihydroxy-2'-oxopentyl)-amino-4-oxopyrimidine (R04639, EC 3.5.4.16). Catalysed by GTP cyclohydrolase IA: folE.
- 7,8-Dihydroneopterin <=> 6-(Hydroxymethyl)-7,8-dihydropterin. 7,8-Dihydroneopterin <=> Glycolaldehyde + 6-(Hydroxymethyl)-7,8-dihydropterin (R03504, EC 4.1.2.25). Catalysed by 7,8-dihydroneopterin aldolase/epimerase/oxygenase: folB (FOF52_15660).
- 6-(Hydroxymethyl)-7,8-dihydropterin <=> 6-Hydroxymethyl-7,8-dihydropterin diphosphate. ATP + 6-(Hydroxymethyl)-7,8-dihydropterin <=> AMP + 6-Hydroxymethyl-7,8-dihydropterin diphosphate (R03503, EC 2.7.6.3). Catalysed by 2-amino-4-hydroxy-6-hydroxymethyldihydropteridine diphosphokinase: folK (FOF52_15655).
- 6-(Hydroxymethyl)-7,8-dihydropterin <=> Dihydropteroate. 6-(Hydroxymethyl)-7,8-dihydropterin + 4-Aminobenzoate <=> Dihydropteroate + H2O (R03066, EC 2.5.1.15). Catalysed by dihydropteroate synthase: folP (FOF52_15670).
- 6-Hydroxymethyl-7,8-dihydropterin diphosphate <=> Dihydropteroate. 6-Hydroxymethyl-7,8-dihydropterin diphosphate + 4-Aminobenzoate <=> Diphosphate + Dihydropteroate (R03067, EC 2.5.1.15). Catalysed by dihydropteroate synthase: folP.
- S-Adenosylmethioninamine <=> 5'-Methylthioadenosine. S-Adenosylmethioninamine + Putrescine <=> 5'-Methylthioadenosine + Spermidine (R01920, EC 2.5.1.16). Catalysed by spermidine synthase: FOF52_11225.
- 5'-Methylthioadenosine <=> S-Methyl-5-thio-D-ribose 1-phosphate. 5'-Methylthioadenosine + Orthophosphate <=> Adenine + S-Methyl-5-thio-D-ribose 1-phosphate (R01402, EC 2.4.2.28). Catalysed by purine-nucleoside/S-methyl-5'-thioadenosine phosphorylase / adenosine deaminase: pgeF (FOF52_02355).
